citrate degradation in an organism or community that the file does not name
Subsystem of ecoli_k12_genome (kshitijtandon/fisabio-gapseq-workshop), a genome-scale metabolic model of an organism or community that the file does not name. It holds 3 reactions and 4 genes.

- H+ + O2 + NADH + phenazine-1-carboxylic acid <=> H2O + CO2 + NAD + 1-hydroxyphenazine in the cytosol. 1-hydroxyphenazine synthase (EC 4.1.3.34), encoded by (NP_415148.1 and NP_415149.4) or NP_414581.1 or NP_416210.4.
- (3S)-Citryl-CoA <=> H+ + Acetyl-CoA + Oxaloacetate in the cytosol. (3S)-citryl-CoA oxaloacetate-lyase (acetyl-CoA-forming) (EC 4.1.3.34), encoded by NP_415148.1 and NP_415149.4.
- H+ + Acetyl-CoA + Citrate => Acetate + (3S)-Citryl-CoA in the cytosol. Acetyl-CoA:citrate CoA-transferase (EC 2.8.3.10), encoded by NP_415148.1 and NP_415149.4.

Genes: NP_415148.1, NP_415149.4, NP_414581.1, NP_416210.4